Tyrosine, Tryptophan, and Phenylalanine Metabolism in Bacillus subtilis subsp. subtilis str. 168
Subsystem of PheH2_transposed_filled_constrained (YahyaFarooqi/AntiGEM), a genome-scale metabolic model of Bacillus subtilis subsp. subtilis str. 168. It holds 12 reactions and 13 genes.
The model file names no subsystems; reactions are grouped by the subsystem or pathway that their identifiers have in BiGG, VMH, KEGG or MetaCyc, so a group may be only a fragment of its pathway.

reaction | equation | compartment | EC | gene rule | PMID
DDPA: 3-deoxy-D-arabino-heptulosonate 7-phosphate synthetase | D-Erythrose 4-phosphate + H2O + Phosphoenolpyruvate → 2-Dehydro-3-deoxy-D-arabino-heptonate 7-phosphate + Phosphate | cytosol | 2.5.1.54 | aroX [BSU29750] | -
DHQS: 3-dehydroquinate synthase | 2-Dehydro-3-deoxy-D-arabino-heptonate 7-phosphate → 3-Dehydroquinate + Phosphate | cytosol | 4.2.3.4 | aroB [BSU22700] | -
DHQTi: 3-dehydroquinate dehydratase, irreversible | 3-Dehydroquinate → 3-Dehydroshikimate + H2O | cytosol | 4.2.1.10 | aroC [BSU23080] | -
SHK3Dr: Shikimate dehydrogenase | 3-Dehydroshikimate + H+ + NADPH → NADP+ + Shikimate | cytosol | 1.1.1.25, 1.1.1.282 | aroE [BSU25660] | -
SHKK: Shikimate kinase | ATP + Shikimate → ADP + H+ + Shikimate 5-phosphate | cytosol | 2.7.1.71 | aroK [BSU03150] | -
PSCVT: 3-phosphoshikimate 1-carboxyvinyltransferase | Phosphoenolpyruvate + Shikimate 5-phosphate → 5-O-(1-Carboxyvinyl)-3-phosphoshikimate + Phosphate | cytosol | 2.5.1.19 | aroA [BSU22600] | -
CHORS: Chorismate synthase | 5-O-(1-Carboxyvinyl)-3-phosphoshikimate → Chorismate + Phosphate | cytosol | 4.2.3.5 | aroF [BSU22710] | -
CHORM: Chorismate mutase | Chorismate → Prephenate | cytosol | 5.4.99.5 | aroH [BSU22690] or thrR [BSU27910] or aroX [BSU29750] | -
PPND: Prephenate dehydrogenase | NAD+ + Prephenate → 3-(4-Hydroxyphenyl)pyruvate + CO2 + NADH | cytosol | 1.3.1.12 | tyrA [BSU22610] | -
TYRTA: Tyrosine transaminase | 3-(4-Hydroxyphenyl)pyruvate + L-Glutamate → 2-Oxoglutarate + L-Tyrosine | cytosol | 2.6.1.57, 2.6.1.5, 2.6.1.9, 2.6.1.1 | hisC [BSU22620] or hisH [BSU34890] | -
PPNDH: Prephenate dehydratase | H+ + Prephenate → CO2 + H2O + Phenylpyruvate | cytosol | 4.2.1.91, 4.2.1.51 | pheA [BSU27900] | -
PHETA1: Phenylalanine transaminase | L-Glutamate + Phenylpyruvate → 2-Oxoglutarate + L-Phenylalanine | cytosol | 2.6.1.57, 2.6.1.5, 2.6.1.9, 2.6.1.1 | hisC [BSU22620] or hisH [BSU34890] | -